# Glycerophospholipid metabolism - Klebsiella ornithinolytica B6
KEGG pathway ror00564
Organism: Klebsiella ornithinolytica B6 (Prokaryotes > Bacteria > Enterobacteria > Klebsiella)
Genes are placed on KEGG's reference pathway by orthology. The organism may not use every step.
Class: Metabolism > Lipid metabolism

Phosphatidylethanolamine (PE) biosynthesis, PA => PS => PE (module M00093, complete in this genome)
Step 1: Phosphatidate => CDP-diacylglycerol. CTP + Phosphatidate <=> Diphosphate + CDP-diacylglycerol (R01799, EC 2.7.7.41). Catalysed by phosphatidate cytidylyltransferase: RORB6_14235.
Step 2: CDP-diacylglycerol => Phosphatidylserine. CDP-diacylglycerol + L-Serine <=> CMP + Phosphatidylserine (R01800, EC 2.7.8.8). Catalysed by CDP-diacylglycerol---serine O-phosphatidyltransferase: pssA (RORB6_00020).
Step 3: Phosphatidylserine => Phosphatidylethanolamine. Phosphatidylserine <=> Phosphatidylethanolamine + CO2 (R02055, EC 4.1.1.65). Catalysed by phosphatidylserine decarboxylase: psd (RORB6_16770).

Further reactions
* 1,2-Diacyl-sn-glycerol => Phosphatidate. ATP + 1,2-Diacyl-sn-glycerol <=> ADP + Phosphatidate (R02240, EC 2.7.1.107). Catalysed by diacylglycerol kinase (ATP): RORB6_17315.
* Phosphatidylcholine => 1-Acyl-sn-glycero-3-phosphocholine. Phosphatidylcholine + H2O <=> 1-Acyl-sn-glycero-3-phosphocholine + Fatty acid (R01315, EC 3.1.1.4). Catalysed by phospholipase A1/A2: RORB6_17800.
* Phosphatidylcholine => 2-Acyl-sn-glycero-3-phosphocholine. Phosphatidylcholine + H2O <=> 2-Acyl-sn-glycero-3-phosphocholine + Fatty acid (R01316, EC 3.1.1.32). Catalysed by phospholipase A1/A2: RORB6_17800.
* sn-Glycero-3-phosphocholine => sn-Glycerol 3-phosphate + Choline. sn-Glycero-3-phosphocholine + H2O <=> Choline + sn-Glycerol 3-phosphate (R01030, EC 3.1.4.46). Catalysed by glycerophosphoryl diester phosphodiesterase: glpQ (RORB6_01285), ugpQ (RORB6_20395).
* sn-Glycerol 3-phosphate <=> Glycerone phosphate. sn-Glycerol 3-phosphate + NAD+ <=> Glycerone phosphate + NADH + H+ (R00842, EC 1.1.1.94). Catalysed by glycerol-3-phosphate dehydrogenase (NAD(P)+): gpsA (RORB6_19490).
* 1-Acyl-sn-glycerol 3-phosphate => Phosphatidate. Phosphatidate + CoA <=> 1-Acyl-sn-glycerol 3-phosphate + Acyl-CoA (R02241, EC 2.3.1.51). Catalysed by 1-acyl-sn-glycerol-3-phosphate acyltransferase: RORB6_22135.
* sn-Glycerol 3-phosphate <=> Glycerone phosphate. sn-Glycerol 3-phosphate + NADP+ <=> Glycerone phosphate + NADPH + H+ (R00844, EC 1.1.1.94). Catalysed by glycerol-3-phosphate dehydrogenase (NAD(P)+): gpsA.
* sn-Glycerol 3-phosphate <=> Glycerone phosphate. sn-Glycerol 3-phosphate + FAD <=> Glycerone phosphate + FADH2 (R00848, EC 1.1.5.3). Catalysed by glycerol-3-phosphate dehydrogenase: glpA (RORB6_01275), RORB6_07135, glpD (RORB6_20470); glycerol-3-phosphate dehydrogenase subunit B: RORB6_01270; glycerol-3-phosphate dehydrogenase subunit C: glpC (RORB6_01265).
* sn-Glycerol 3-phosphate => 1-Acyl-sn-glycerol 3-phosphate. sn-Glycerol 3-phosphate + Acyl-CoA <=> 1-Acyl-sn-glycerol 3-phosphate + CoA (R00851, EC 2.3.1.15). Catalysed by glycerol-3-phosphate O-acyltransferase: RORB6_17320.
* sn-Glycerol 3-phosphate => 1-Acyl-sn-glycerol 3-phosphate. Acyl phosphate + sn-Glycerol 3-phosphate <=> 1-Acyl-sn-glycerol 3-phosphate + Orthophosphate (R12241, EC 2.3.1.275). Catalysed by acyl phosphate:glycerol-3-phosphate acyltransferase: RORB6_21995.
* Phosphatidylserine => 2-Acyl-sn-glycero-3-phosphoserine. Phosphatidylserine + H2O <=> 2-Acyl-sn-glycero-3-phosphoserine + Fatty acid (R04034, EC 3.1.1.32). Catalysed by phospholipase A1/A2: RORB6_17800.
* Ethanolamine <=> Acetaldehyde. Ethanolamine <=> Acetaldehyde + Ammonia (R00749, EC 4.3.1.7). Catalysed by ethanolamine ammonia-lyase large subunit: RORB6_13750; ethanolamine ammonia-lyase small subunit: RORB6_13755.
* Phosphatidylethanolamine => 1-Acyl-sn-glycero-3-phosphoethanolamine. Phosphatidylethanolamine + H2O <=> 1-Acyl-sn-glycero-3-phosphoethanolamine + Fatty acid (R02053, EC 3.1.1.4). Catalysed by phospholipase A1/A2: RORB6_17800.
* sn-Glycero-3-phosphoethanolamine => Ethanolamine + sn-Glycerol 3-phosphate. sn-Glycero-3-phosphoethanolamine + H2O <=> Ethanolamine + sn-Glycerol 3-phosphate (R01470, EC 3.1.4.46). Catalysed by glycerophosphoryl diester phosphodiesterase: glpQ, ugpQ.
* Phosphatidylethanolamine => 2-Acyl-sn-glycero-3-phosphoethanolamine. Phosphatidylethanolamine + H2O <=> 2-Acyl-sn-glycero-3-phosphoethanolamine + Fatty acid (R02054, EC 3.1.1.32). Catalysed by phospholipase A1/A2: RORB6_17800.
* 2-Acyl-sn-glycero-3-phosphoethanolamine => Phosphatidylethanolamine. Acyl-[acyl-carrier protein] + 2-Acyl-sn-glycero-3-phosphoethanolamine <=> Acyl-carrier protein + Phosphatidylethanolamine (R04864, EC 2.3.1.40). Catalysed by acyl-[acyl-carrier-protein]-phospholipid O-acyltransferase / long-chain-fatty-acid--[acyl-carrier-protein] ligase: RORB6_23340.
* CDP-diacylglycerol => Phosphatidate. CDP-diacylglycerol + H2O <=> CMP + Phosphatidate (R01797, EC 3.6.1.26). Catalysed by CDP-diacylglycerol pyrophosphatase: RORB6_19255.
* CDP-diacylglycerol => Phosphatidylglycerophosphate. CDP-diacylglycerol + sn-Glycerol 3-phosphate <=> CMP + Phosphatidylglycerophosphate (R01801, EC 2.7.8.5). Catalysed by CDP-diacylglycerol---glycerol-3-phosphate 3-phosphatidyltransferase: RORB6_02700.
* Phosphatidylglycerophosphate => Phosphatidylglycerol. Phosphatidylglycerophosphate + H2O <=> Phosphatidylglycerol + Orthophosphate (R02029, EC 3.1.3.27). Catalysed by phosphatidylglycerophosphatase A: RORB6_13370; phosphatidylglycerophosphatase B: RORB6_08275; phosphatidylglycerophosphatase C: RORB6_00135.
* Phosphatidylglycerol => Cardiolipin. 2 Phosphatidylglycerol <=> Cardiolipin + Glycerol (R07390, EC 2.7.8.-). Catalysed by cardiolipin synthase A/B: cls (RORB6_04000), RORB6_11110.

Other genes on the map
* RORB6_17780: lysophospholipase L2 [K01048; EC 3.1.1.5]

Modules complete in this genome
* Phosphatidylethanolamine (PE) biosynthesis, PA => PS => PE (M00093)
